Aminobenzoate degradation in Shigella flexneri 2a str. 301
Subsystem of Path2Models BMID000000140653, a genome-scale metabolic model of Shigella flexneri 2a str. 301. It holds 7 reactions and 11 genes.
The model assigns no subsystems; reactions are grouped by the KEGG pathway of their KEGG reaction, so a group may be only a fragment of its pathway. Arrows are two-way because the pipeline did not curate directions.

reaction | equation | compartment | EC | gene rule | PMID
(S)-3-Hydroxybutanoyl-CoA hydro-lyase | H2O + crotonoyl-CoA(4-) <=> (S)-3-hydroxybutanoyl-CoA(4-) | intracellular | 4.2.1.-, 4.2.1.116, 4.2.1.17, 4.2.1.55 | fadJ or fadB | -
4-Nitrophenyl phosphate phosphohydrolase | H2O + 4-nitrophenyl phosphate <=> H(+) + 4-nitrophenolate + phosphate | intracellular | 3.1.3.1, 3.1.3.2, 3.1.3.41 | phoA or phoN2/apy or phoN1 or appA or aphA | -
Anthranilate,NADH:oxygen oxidoreductase (1,2-hydroxylating, deaminating, decarboxylating) | 3 H(+) + NADH(2-) + anthranilate + dioxygen <=> CO(2) + NH4(+) + catechol + NAD(+) | intracellular | 1.14.12.1 | hcaC | -
Anthranilate,NADPH:oxygen oxidoreductase (1,2-hydroxylating, deaminating, decarboxylating) | 3 H(+) + anthranilate + dioxygen + NADPH <=> CO(2) + NH4(+) + catechol + NADP(+) | intracellular | 1.14.12.1 | hcaC | -
4-hydroxybenzoate carboxy-lyase (phenol-forming) | H(+) + 4-hydroxybenzoate <=> CO(2) + phenol | intracellular | 4.1.1.61 | MetaCyc_GD39_220800_MONOMER | -
Benzoyl phosphate phosphohydrolase | H2O + Benzoyl phosphate <=> 2 H(+) + benzoate + phosphate | intracellular | 3.6.1.7 | SF0969 | -
R05420 | H2O + 4-sulfomuconolactone <=> H(+) + maleylacetate + HSO(3)(-) | intracellular | 3.1.1.-, 3.1.1.92 | ybaC | -